BiGGr 562_61488, a genome-scale metabolic model of Escherichia coli (genome 562.61488): subsystems with one or two reactions
The model file names no subsystems; reactions are grouped by the subsystem or pathway that their identifiers have in BiGG, VMH, KEGG or MetaCyc, so a group may be only a fragment of its pathway.

1. inorganic diphosphatase
   H2O + diphosphate(3-) -> hydron + 2 phosphate  (cytosol)
   Genes: EEGBOGML_03748 or EEGBOGML_03611 or EEGBOGML_00551
Subsystem: Inorganic polyphosphates metabolism

1. malate dehydrogenase, EC 1.1.1.299, 1.1.1.37
   (S)-malate(2-) + NAD(1-) <-> hydron + NADH(2-) + oxaloacetate(2-)  (cytosol)
   Genes: EEGBOGML_04513
Subsystem: Vitamins & Cofactor Biosynthesis

1. NAD diphosphatase, EC 3.6.1.22, 3.6.1.9
   H2O + NAD(1-) -> adenosine 5'-monophosphate(2-) + 2 hydron + NMN(-)  (cytosol)
   Genes: EEGBOGML_00289 or EEGBOGML_03524
Subsystem: Nicotinate and nicotinamide metabolism

1. UDP-N-acetylglucosamine 1-carboxyvinyltransferase
   phosphonatoenolpyruvate + UDP-N-acetyl-alpha-D-glucosamine(2-) -> phosphate + UDP-N-acetyl-3-O-(1-carboxylatovinyl)-alpha-D-glucosamine(3-)  (cytosol)
   Genes: EEGBOGML_04468
Subsystem: Cell Wall/Membrane/Envelope Metabolism

1. 6-hydroxymethyl-dihydropterin pyrophosphokinase
   2-amino-6-(hydroxymethyl)-7,8-dihydropteridin-4-ol + ATP(4-) -> (2-amino-4-hydroxy-7,8-dihydropteridin-6-yl)methyl diphosphate(3-) + adenosine 5'-monophosphate(2-) + hydron  (cytosol)
   Genes: EEGBOGML_00905
Subsystem: Folate biosynthesis

1. uricase, EC 1.7.3.3
   2 H2O + dioxygen + 7H-purine-2,6,8-triol -> 1-(5-hydroxy-2-oxo-2,3-dihydroimidazol-4-yl)urea + CO2 + hydrogen peroxide  (cytosol)
Subsystem: Nucleotides and nucleic acids

1. Phosphofructokinase
   ATP(4-) + D-tagatopyranose 1-phosphate(2-) -> ADP(3-) + hydron + D-tagatofuranose 1,6-bisphosphate(4-)  (cytosol)
   Genes: EEGBOGML_00205
Subsystem: Carbohydrate Metabolism

1. aspartate carbamoyltransferase, EC 2.1.3.2
   L-aspartate(1-) + carbamoyl phosphate(2-) -> N-carbamoyl-L-aspartate(2-) + hydron + phosphate  (cytosol)
   Genes: (EEGBOGML_00568 and EEGBOGML_00569) or EEGBOGML_00569
Subsystem: Pyrimidine metabolism

1. threonine synthase
   H2O + O-phosphonato-L-homoserine(2-) -> phosphate + L-threonine zwitterion  (cytosol)
   Genes: EEGBOGML_00756
2. histidinol-phosphatase
   H2O + L-histidinol phosphate(1-) -> L-histidinol(1+) + phosphate  (cytosol)
   Genes: EEGBOGML_01839
Subsystem: Amino Acid Metabolism

1. a-galactosidase (melibiose), EC 3.2.1.20, 3.2.1.22
   H2O + melibiose -> alpha-D-galactose + D-glucopyranose  (cytosol)
   Genes: EEGBOGML_00437
Subsystem: Galactose metabolism

1. phosphoribosyl-AMP cyclohydrolase, EC 3.5.4.19
   H2O + 1-(5-phosphonato-beta-D-ribosyl)-5'-AMP(4-) -> 1-(5-phospho-beta-D-ribosyl)-5-[(5-phospho-beta-D-ribosylamino)methylideneamino]imidazole-4-carboxamide(4-)  (cytosol)
   Genes: EEGBOGML_01835
Subsystem: Amino acids and related molecules

1. catalase, EC 1.11.1.21, 1.11.1.6
   2 hydrogen peroxide -> 2 H2O + dioxygen  (cytosol)
   Genes: EEGBOGML_02240 or EEGBOGML_00235
Subsystem: ROS Detoxification

1. gluconokinase, EC 2.7.1.12
   ATP(4-) + D-gluconate -> 6-phosphonatooxy-D-gluconate + ADP(3-) + hydron  (cytosol)
   Genes: EEGBOGML_04707
2. tartronate semialdehyde reductase, EC 1.1.1, 1.1.1.60
   2-hydroxy-3-oxopropanoate + hydron + NADH(2-) <-> D-glycerate + NAD(1-)  (cytosol)
   Genes: EEGBOGML_01281 or EEGBOGML_04403
Subsystem: Carbohydrates and related molecules

1. Trans-aconitate methyltransferase, EC 2.1.1.144
   trans-aconitate(3-) + (S)-S-adenosyl-L-methionine -> (2E)-3-(methoxycarbonyl)pent-2-enedioate(2-) + S-adenosyl-L-homocysteine zwitterion  (cytosol)
   Genes: EEGBOGML_02439
2. aconitate isomerase (spontaneous), EC 5.3.3.7
   trans-aconitate(3-) <-> cis-aconitate(3-)  (cytosol)
   Genes: none (spontaneous)
Subsystem: Alternate Carbon

1. ATP maintenance requirement, EC 3.6.1.15, 3.6.1.3, 3.6.1.5
   ATP(4-) + H2O -> ADP(3-) + hydron + phosphate  (cytosol)
Subsystem: Biomass and maintenance functions

1. glutathione peridoxase, EC 1.11.1.9
   2 glutathionate(1-) + hydrogen peroxide -> glutathione disulfide(2-) + 2 H2O  (cytosol)
   Genes: EEGBOGML_02306
Subsystem: Glutathione metabolism

1. betaine-aldehyde dehydrogenase, EC 1.2.1.8
   betaine aldehyde + H2O + NAD(1-) -> glycine betaine + 2 hydron + NADH(2-)  (cytosol)
   Genes: GAP
Subsystem: Glycine, serine and threonine metabolism

1. betaine-aldehyde dehydrogenase, EC 1.2.1.8
   betaine aldehyde + H2O + NADP(3-) -> glycine betaine + 2 hydron + NADPH(4-)  (cytosol)
   Genes: GAP
Subsystem: Alternate Carbon and Nitrogen source, Amines and Polyamines Metabolism

1. choline dehydrogenase, EC 1.1.1, 1.1.1.1
   choline + NAD(1-) -> betaine aldehyde + hydron + NADH(2-)  (cytosol)
   Genes: GAP
Subsystem: Other Amino Acid Metabolism

1. 3-oxoadipyl-CoA thiolase, EC 2.3.1.16, 2.3.1.174
   coenzyme A(4-) + 3-oxoadipyl-CoA(5-) -> acetyl-CoA(4-) + succinyl-CoA(5-)  (cytosol)
   Genes: GAP
Subsystem: Benzoate degradation